One subsystem of JX_bin_23_pep (JianfengLiu1/Biohydrogen_GEMs_iMeta), a genome-scale metabolic model of an organism or community that the file does not name: 10 reactions and 5 genes.
The model file names no subsystems; reactions are grouped by the subsystem or pathway that their identifiers have in BiGG, VMH, KEGG or MetaCyc, so a group may be only a fragment of its pathway.

reaction | equation | compartment | EC | gene rule | PMID
Murein D,D-carboxypeptidase (murein5p3p) (periplasm) | H2O + Two linked disacharide pentapeptide and tripeptide murein units (uncrosslinked, middle of chain) -> D-Alanine + Two linked disacharide tetrapeptide and tripeptide murein units (uncrosslinked, middle of chain) | periplasm | 3.4.16.4 | JX_bin_23_GM000746 | -
Murein polymerizing transglycosylase | 2 Undecaprenyl-diphospho-N-acetylmuramoyl-(N-acetylglucosamine)-L-ala-D-glu-meso-2,6-diaminopimeloyl-D-ala-D-ala [cytosol] -> 2 H+ [cytosol] + Two linked disacharide pentapeptide murein units (uncrosslinked, middle of chain) [periplasm] + 2 Undecaprenyl diphosphate [cytosol] | several | - | JX_bin_23_GM000667 or JX_bin_23_GM001382 or (JX_bin_23_GM000667 and JX_bin_23_GM001378) | -
Murein crosslinking transpeptidase 1A:(A2pm->D-ala) (periplasm) | Two linked disacharide pentapeptide murein units (uncrosslinked, middle of chain) -> D-Alanine + Two disacharide linked murein units, pentapeptide crosslinked tetrapeptide (A2pm->D-ala) (middle of chain) | periplasm | - | JX_bin_23_GM000633 | -
Murein D,D-carboxypeptidase (murein5px4p) (periplasm) | H2O + Two disacharide linked murein units, pentapeptide crosslinked tetrapeptide (A2pm->D-ala) (middle of chain) -> D-Alanine + Two disacharide linked murein units, tetrapeptide corsslinked tetrapeptide (A2pm->D-ala) (middle of chain) | periplasm | 3.4.16.4 | JX_bin_23_GM000746 | -
Murein crosslinking transpeptidase 1B:(A2pm->A2pm) (periplasm) | Two linked disacharide pentapeptide murein units (uncrosslinked, middle of chain) -> D-Alanyl-D-alanine + Two disacharide linked murein units, pentapeptide corsslinked tripeptide (A2pm->A2pm) (middle of chain) | periplasm | - | JX_bin_23_GM000633 | -
Murein D,D-carboxypeptidase (murein5p5p) (periplasm) | H2O + Two linked disacharide pentapeptide murein units (uncrosslinked, middle of chain) -> D-Alanine + Two linked disacharide pentapeptide and tetrapeptide murein units (uncrosslinked, middle of chain) | periplasm | 3.4.16.4 | JX_bin_23_GM000746 | -
Murein D,D-carboxypeptidase (murein5p4p) (periplasm) | H2O + Two linked disacharide pentapeptide and tetrapeptide murein units (uncrosslinked, middle of chain) -> D-Alanine + Two linked disacharide tetrapeptide murein units (uncrosslinked, middle of chain) | periplasm | 3.4.16.4 | JX_bin_23_GM000746 | -
Murein polymerizing transglycosylase 2 (three linked units) | Two linked disacharide pentapeptide murein units (uncrosslinked, middle of chain) [periplasm] + Undecaprenyl-diphospho-N-acetylmuramoyl-(N-acetylglucosamine)-L-ala-D-glu-meso-2,6-diaminopimeloyl-D-ala-D-ala [cytosol] -> H+ [cytosol] + Three linked disacharide pentapeptide murein units (uncrosslinked, middle of chain) [periplasm] + Undecaprenyl diphosphate [cytosol] | several | - | JX_bin_23_GM000667 or (JX_bin_23_GM000667 and JX_bin_23_GM001378) | -
Murein crosslinking transpeptidase 1A:(A2pm->D-ala) (periplasm) | Three linked disacharide pentapeptide murein units (uncrosslinked, middle of chain) -> 2 D-Alanine + Three disacharide linked murein units (pentapeptide crosslinked tetrapeptide (A2pm->D-ala) tetrapeptide corsslinked tetrapeptide (A2pm->D-ala)) (middle of chain) | periplasm | - | JX_bin_23_GM000633 | -
Murein D,D-carboxypeptidase (murein5px4px4p) (periplasm) | H2O + Three disacharide linked murein units (pentapeptide crosslinked tetrapeptide (A2pm->D-ala) tetrapeptide corsslinked tetrapeptide (A2pm->D-ala)) (middle of chain) -> D-Alanine + Three disacharide linked murein units (tetrapeptide crosslinked tetrapeptide (A2pm->D-ala) & tetrapeptide corsslinked tetrapeptide (A2pm->D-ala)) (middle of chain) | periplasm | 3.4.16.4 | JX_bin_23_GM000746 | -

Genes: JX_bin_23_GM000633, JX_bin_23_GM000746, JX_bin_23_GM000667, JX_bin_23_GM001382, JX_bin_23_GM001378

Subsystem: Murein Biosynthesis